A KEGG organism pathway
Organism: Candidatus Liberibacter africanus (Prokaryotes > Bacteria > Alphaproteobacteria > Liberibacter)
Derived from the reference map by orthology, which does not show that the pathway is active here.

[Reaction sequence 1]
1. L-Aspartate <=> 4-Phospho-L-aspartate. ATP + L-Aspartate <=> ADP + 4-Phospho-L-aspartate (R00480, EC 2.7.2.4). Catalysed by aspartate kinase: G293_00615.
2. 4-Phospho-L-aspartate <=> L-Aspartate 4-semialdehyde. L-Aspartate 4-semialdehyde + Orthophosphate + NADP+ <=> 4-Phospho-L-aspartate + NADPH + H+ (R02291, EC 1.2.1.11). Catalysed by aspartate-semialdehyde dehydrogenase: G293_01210.
3. L-Aspartate 4-semialdehyde <=> L-Homoserine. L-Homoserine + NAD+ <=> L-Aspartate 4-semialdehyde + NADH + H+ (R01773, EC 1.1.1.3). Catalysed by homoserine dehydrogenase: G293_04035. Alternatively: L-Homoserine + NADP+ <=> L-Aspartate 4-semialdehyde + NADPH + H+ (R01775, EC 1.1.1.3). Catalysed by homoserine dehydrogenase: G293_04035.
4. L-Homoserine <=> O-Phospho-L-homoserine. ATP + L-Homoserine <=> ADP + O-Phospho-L-homoserine (R01771, EC 2.7.1.39). Catalysed by homoserine kinase type II: G293_02520.
5. O-Phospho-L-homoserine <=> L-Threonine. O-Phospho-L-homoserine + H2O <=> L-Threonine + Orthophosphate (R01466, EC 4.2.3.1). Catalysed by threonine synthase: G293_02810.

[Reaction sequence 2]
1. D-Glucose 1-phosphate <=> dTDP-glucose. dTTP + D-Glucose 1-phosphate <=> Diphosphate + dTDP-glucose (R02328, EC 2.7.7.24). Catalysed by glucose-1-phosphate thymidylyltransferase: G293_04200.
2. dTDP-glucose <=> dTDP-4-oxo-6-deoxy-D-glucose. dTDP-glucose <=> dTDP-4-oxo-6-deoxy-D-glucose + H2O (R06513, EC 4.2.1.46). Catalysed by dTDP-glucose 4,6-dehydratase: G293_04190.
3. dTDP-4-oxo-6-deoxy-D-glucose <=> dTDP-4-dehydro-beta-L-rhamnose (R06514, EC 5.1.3.13). Catalysed by dTDP-4-dehydrorhamnose 3,5-epimerase: G293_04185.
4. dTDP-4-dehydro-beta-L-rhamnose <=> dTDP-L-rhamnose. dTDP-L-rhamnose + NADP+ <=> dTDP-4-dehydro-beta-L-rhamnose + NADPH + H+ (R02777, EC 1.1.1.133). Catalysed by dTDP-4-dehydrorhamnose reductase: G293_04195.

[Reaction sequence 3 (genes listed for only part of it)]
1. Dimethylallyl diphosphate + Isopentenyl diphosphate <=> Geranyl diphosphate. Dimethylallyl diphosphate + Isopentenyl diphosphate <=> Diphosphate + Geranyl diphosphate (R01658, EC 2.5.1.1). Catalysed by farnesyl diphosphate synthase: G293_05195.
2. Geranyl diphosphate + Isopentenyl diphosphate <=> trans,trans-Farnesyl diphosphate. Geranyl diphosphate + Isopentenyl diphosphate <=> Diphosphate + trans,trans-Farnesyl diphosphate (R02003, EC 2.5.1.10). Catalysed by farnesyl diphosphate synthase: G293_05195.
3. trans,trans-Farnesyl diphosphate + Isopentenyl diphosphate <=> Geranylgeranyl diphosphate. Reaction R02061. No gene is listed for this step.

[Reaction sequence 4 (genes listed for only part of it)]
1. L-Aspartate <=> 4-Phospho-L-aspartate. Reaction R00480 (G293_00615), as in step 1 of reaction sequence 1.
2. 4-Phospho-L-aspartate <=> L-Aspartate 4-semialdehyde. Reaction R02291 (G293_01210), as in step 2 of reaction sequence 1.
3. L-Aspartate 4-semialdehyde <=> (2S,4S)-4-Hydroxy-2,3,4,5-tetrahydrodipicolinate. L-Aspartate 4-semialdehyde + Pyruvate <=> (2S,4S)-4-Hydroxy-2,3,4,5-tetrahydrodipicolinate + H2O (R10147, EC 4.3.3.7). Catalysed by 4-hydroxy-tetrahydrodipicolinate synthase: G293_01045.
4. (2S,4S)-4-Hydroxy-2,3,4,5-tetrahydrodipicolinate <=> 2,3,4,5-Tetrahydrodipicolinate. 2,3,4,5-Tetrahydrodipicolinate + NAD+ + H2O <=> (2S,4S)-4-Hydroxy-2,3,4,5-tetrahydrodipicolinate + NADH + H+ (R04198, EC 1.17.1.8). Catalysed by 4-hydroxy-tetrahydrodipicolinate reductase: G293_01060. Alternatively: 2,3,4,5-Tetrahydrodipicolinate + NADP+ + H2O <=> (2S,4S)-4-Hydroxy-2,3,4,5-tetrahydrodipicolinate + NADPH + H+ (R04199, EC 1.17.1.8). Catalysed by 4-hydroxy-tetrahydrodipicolinate reductase: G293_01060.
5. 2,3,4,5-Tetrahydrodipicolinate <=> LL-2,6-Diaminoheptanedioate. Reaction R07613. No gene is listed for this step.
6. LL-2,6-Diaminoheptanedioate <=> meso-2,6-Diaminoheptanedioate (R02735, EC 5.1.1.7). Catalysed by diaminopimelate epimerase: G293_01880.
7. meso-2,6-Diaminoheptanedioate <=> L-Lysine. meso-2,6-Diaminoheptanedioate <=> L-Lysine + CO2 (R00451, EC 4.1.1.20). Catalysed by diaminopimelate decarboxylase: G293_01705.

[Reaction sequence 5 (genes listed for only part of it)]
1. L-Glutamate <=> L-Glutamyl-tRNA(Glu). tRNA(Glu) + L-Glutamate + ATP <=> L-Glutamyl-tRNA(Glu) + Diphosphate + AMP (R05578, EC 6.1.1.17). Catalysed by glutamyl-tRNA synthetase: gltX (G293_05240).
2. L-Glutamyl-tRNA(Glu) <=> (S)-4-Amino-5-oxopentanoate. Reaction R04109. No gene is listed for this step.
3. (S)-4-Amino-5-oxopentanoate <=> 5-Aminolevulinate. Reaction R02272. No gene is listed for this step.
4. 5-Aminolevulinate <=> Porphobilinogen. 2 5-Aminolevulinate <=> Porphobilinogen + 2 H2O (R00036, EC 4.2.1.24). Catalysed by porphobilinogen synthase: G293_01425.
5. Porphobilinogen <=> Hydroxymethylbilane. 4 Porphobilinogen + H2O <=> Hydroxymethylbilane + 4 Ammonia (R00084, EC 2.5.1.61). Catalysed by hydroxymethylbilane synthase: G293_04705.
6. Hydroxymethylbilane <=> Uroporphyrinogen III. Hydroxymethylbilane <=> Uroporphyrinogen III + H2O (R03165, EC 4.2.1.75). Catalysed by uroporphyrinogen-III synthase: G293_04700.
7. Uroporphyrinogen III <=> Coproporphyrinogen III. Uroporphyrinogen III <=> Coproporphyrinogen III + 4 CO2 (R03197, EC 4.1.1.37). Catalysed by uroporphyrinogen decarboxylase: G293_02595.
8. Coproporphyrinogen III <=> Protoporphyrinogen IX. Reaction R03220 or R06895. No gene is listed for this step.
9. Protoporphyrinogen IX => Protoporphyrin. Protoporphyrinogen IX + 3 Acceptor <=> Protoporphyrin + 3 Reduced acceptor (R12605, EC 1.3.99.-). Catalysed by protoporphyrinogen IX oxidase: G293_02590.
10. Protoporphyrin <=> Heme. Protoporphyrin + Fe2+ <=> Heme + 2 H+ (R00310, EC 4.98.1.1). Catalysed by protoporphyrin/coproporphyrin ferrochelatase: G293_00385.

[Reaction sequence 6 (genes listed for only part of it)]
1. Chorismate <=> 4-Hydroxybenzoate. Reaction R01302. No gene is listed for this step.
2. 4-Hydroxybenzoate + all-trans-Polyprenyl diphosphate <=> 4-Hydroxy-3-polyprenylbenzoate. all-trans-Polyprenyl diphosphate + 4-Hydroxybenzoate <=> 4-Hydroxy-3-polyprenylbenzoate + Diphosphate (R05000, EC 2.5.1.39). Catalysed by 4-hydroxybenzoate polyprenyltransferase: G293_00435.
3. 4-Hydroxy-3-polyprenylbenzoate <=> 2-Polyprenylphenol. Reaction R04985. No gene is listed for this step.
4. 2-Polyprenylphenol <=> 2-Polyprenyl-6-hydroxyphenol. Reaction R08768. No gene is listed for this step.
5. 2-Polyprenyl-6-hydroxyphenol <=> 2-Polyprenyl-6-methoxyphenol. 2-Polyprenyl-6-hydroxyphenol + S-Adenosyl-L-methionine <=> 2-Polyprenyl-6-methoxyphenol + S-Adenosyl-L-homocysteine (R08769, EC 2.1.1.222). Catalysed by 2-polyprenyl-6-hydroxyphenyl methylase / 3-demethylubiquinone-9 3-methyltransferase: G293_00620.
6. 2-Polyprenyl-6-methoxyphenol <=> 2-Methoxy-6-all-trans-polyprenyl-1,4-benzoquinol. 2-Polyprenyl-6-methoxyphenol + Oxygen <=> 2-Methoxy-6-all-trans-polyprenyl-1,4-benzoquinol + H2O (R12658, EC 1.14.13.-). Catalysed by 2-octaprenyl-6-methoxyphenol hydroxylase: G293_00755.
7. 2-Methoxy-6-all-trans-polyprenyl-1,4-benzoquinol <=> 5-Methoxy-2-methyl-3-(all-trans-polyprenyl)benzene-1,4-diol. S-Adenosyl-L-methionine + 2-Methoxy-6-all-trans-polyprenyl-1,4-benzoquinol <=> S-Adenosyl-L-homocysteine + 5-Methoxy-2-methyl-3-(all-trans-polyprenyl)benzene-1,4-diol (R09737, EC 2.1.1.201). Catalysed by demethylmenaquinone methyltransferase / 2-methoxy-6-polyprenyl-1,4-benzoquinol methylase: G293_03275.
8. 5-Methoxy-2-methyl-3-(all-trans-polyprenyl)benzene-1,4-diol <=> 3-Demethylubiquinol. Reaction R12067. No gene is listed for this step.
9. 3-Demethylubiquinol <=> Ubiquinol. S-Adenosyl-L-methionine + 3-Demethylubiquinol <=> S-Adenosyl-L-homocysteine + Ubiquinol (R12657, EC 2.1.1.64). Catalysed by 2-polyprenyl-6-hydroxyphenyl methylase / 3-demethylubiquinone-9 3-methyltransferase: G293_00620.

[Reaction sequence 7 (genes listed for only part of it)]
1. Ammonia <=> L-Glutamine. ATP + L-Glutamate + Ammonia <=> ADP + Orthophosphate + L-Glutamine (R00253, EC 6.3.1.2). Catalysed by glutamine synthetase: G293_00310, G293_03830.
2. L-Glutamine <=> Carbamoyl phosphate. 2 ATP + L-Glutamine + HCO3- + H2O <=> 2 ADP + Orthophosphate + L-Glutamate + Carbamoyl phosphate (R00575, EC 6.3.5.5). Catalysed by carbamoyl-phosphate synthase large subunit: G293_02940; carbamoyl-phosphate synthase small subunit: G293_03040.
3. Carbamoyl phosphate <=> L-Citrulline. Carbamoyl phosphate + L-Ornithine <=> Orthophosphate + L-Citrulline (R01398, EC 2.1.3.3). Catalysed by ornithine carbamoyltransferase: G293_02970.
4. L-Citrulline <=> N-(L-Arginino)succinate. ATP + L-Citrulline + L-Aspartate <=> AMP + Diphosphate + N-(L-Arginino)succinate (R01954, EC 6.3.4.5). Catalysed by argininosuccinate synthase: G293_00830.
5. N-(L-Arginino)succinate <=> L-Arginine. N-(L-Arginino)succinate <=> Fumarate + L-Arginine (R01086, EC 4.3.2.1). Catalysed by argininosuccinate lyase: G293_01695.
6. L-Arginine <=> CO2 + Ammonia. Reaction R13308. No gene is listed for this step.

[Reaction sequence 8 (genes listed for only part of it)]
1. Acetyl-CoA + Oxaloacetate <=> Citrate. Citrate + CoA <=> Acetyl-CoA + H2O + Oxaloacetate (R00351, EC 2.3.3.1). Catalysed by citrate synthase: G293_01440.
2. Citrate <=> cis-Aconitate. Citrate <=> cis-Aconitate + H2O (R01325, EC 4.2.1.3). Catalysed by aconitate hydratase A / 2-methylisocitrate dehydratase: G293_02885.
3. cis-Aconitate <=> Isocitrate. Isocitrate <=> cis-Aconitate + H2O (R01900, EC 4.2.1.3). Catalysed by aconitate hydratase A / 2-methylisocitrate dehydratase: G293_02885.
4. Isocitrate <=> Glyoxylate. Reaction R00479. No gene is listed for this step.
5. Acetyl-CoA + Glyoxylate => (S)-Malate. Reaction R00472 or R00473 then R10612. No gene is listed for this step.
6. (S)-Malate <=> Oxaloacetate. (S)-Malate + NAD+ <=> Oxaloacetate + NADH + H+ (R00342, EC 1.1.1.37). Catalysed by malate dehydrogenase: G293_04755.

[Further reactions]
- Geranylgeranyl diphosphate <=> Prephytoene diphosphate. 2 Geranylgeranyl diphosphate <=> Diphosphate + Prephytoene diphosphate (R02065, EC 2.5.1.32). Catalysed by 15-cis-phytoene synthase: G293_04405.
- Prephytoene diphosphate <=> 15-cis-Phytoene. Prephytoene diphosphate <=> Diphosphate + 15-cis-Phytoene (R04218, EC 2.5.1.32). Catalysed by 15-cis-phytoene synthase: G293_04405.
- (R)-Mevalonate <=> (R)-5-Phosphomevalonate. ATP + (R)-Mevalonate <=> ADP + (R)-5-Phosphomevalonate (R02245, EC 2.7.1.36). Catalysed by mevalonate kinase: G293_00040, G293_00045.
- Isopentenyl diphosphate <=> Dimethylallyl diphosphate (R01123, EC 5.3.3.2). Catalysed by isopentenyl-diphosphate Delta-isomerase: G293_00030.
- Glycine <=> L-Serine. 5,10-Methylenetetrahydrofolate + Glycine + H2O <=> Tetrahydrofolate + L-Serine (R00945, EC 2.1.2.1). Catalysed by glycine hydroxymethyltransferase: G293_01410.
- Glycine <=> Ammonia. Glycine + Tetrahydrofolate + NAD+ <=> 5,10-Methylenetetrahydrofolate + Ammonia + CO2 + NADH + H+ (R01221, EC 1.4.1.27). Catalysed by dihydrolipoyl dehydrogenase: G293_01485, G293_04780.
- 2,5-Diamino-6-(5-phospho-D-ribosylamino)pyrimidin-4(3H)-one <=> 5-Amino-6-(5'-phosphoribosylamino)uracil. 2,5-Diamino-6-(5-phospho-D-ribosylamino)pyrimidin-4(3H)-one + H2O <=> 5-Amino-6-(5'-phosphoribosylamino)uracil + Ammonia (R03459, EC 3.5.4.26). Catalysed by diaminohydroxyphosphoribosylaminopyrimidine deaminase / 5-amino-6-(5-phosphoribosylamino)uracil reductase: G293_01405.
- 5-Amino-6-(5'-phosphoribosylamino)uracil <=> 5-Amino-6-(5'-phospho-D-ribitylamino)uracil. 5-Amino-6-(5'-phospho-D-ribitylamino)uracil + NADP+ <=> 5-Amino-6-(5'-phosphoribosylamino)uracil + NADPH + H+ (R03458, EC 1.1.1.193). Catalysed by diaminohydroxyphosphoribosylaminopyrimidine deaminase / 5-amino-6-(5-phosphoribosylamino)uracil reductase: G293_01405.
- D-Ribulose 5-phosphate <=> L-3,4-Dihydroxybutan-2-one 4-phosphate. D-Ribulose 5-phosphate <=> L-3,4-Dihydroxybutan-2-one 4-phosphate + Formate (R07281, EC 4.1.99.12). Catalysed by 3,4-dihydroxy 2-butanone 4-phosphate synthase: G293_01645.
- 5-Amino-6-(1-D-ribitylamino)uracil + L-3,4-Dihydroxybutan-2-one 4-phosphate <=> 6,7-Dimethyl-8-(D-ribityl)lumazine. 5-Amino-6-(1-D-ribitylamino)uracil + L-3,4-Dihydroxybutan-2-one 4-phosphate <=> 6,7-Dimethyl-8-(D-ribityl)lumazine + 2 H2O + Orthophosphate (R04457, EC 2.5.1.78). Catalysed by 6,7-dimethyl-8-ribityllumazine synthase: G293_01395.
- 6,7-Dimethyl-8-(D-ribityl)lumazine <=> Riboflavin. 2 6,7-Dimethyl-8-(D-ribityl)lumazine <=> Riboflavin + 5-Amino-6-(1-D-ribitylamino)uracil (R00066, EC 2.5.1.9). Catalysed by riboflavin synthase: G293_01400.
- Riboflavin <=> FMN. ATP + Riboflavin <=> ADP + FMN (R00549, EC 2.7.1.26). Catalysed by riboflavin kinase / FMN adenylyltransferase: G293_00740.
- FMN <=> FAD. ATP + FMN <=> Diphosphate + FAD (R00161, EC 2.7.7.2). Catalysed by riboflavin kinase / FMN adenylyltransferase: G293_00740.
- Demethylmenaquinol <=> Menaquinol. Demethylmenaquinol + S-Adenosyl-L-methionine <=> Menaquinol + S-Adenosyl-L-homocysteine (R09736, EC 2.1.1.163). Catalysed by demethylmenaquinone methyltransferase / 2-methoxy-6-polyprenyl-1,4-benzoquinol methylase: G293_03275.
- Glycine <=> 5-Aminolevulinate. Succinyl-CoA + Glycine <=> 5-Aminolevulinate + CoA + CO2 (R00830, EC 2.3.1.37). Catalysed by 5-aminolevulinate synthase: G293_03375.
- Anthraniloyl-CoA <=> 2-Methylquinolin-4-ol. Anthraniloyl-CoA + 2 Malonyl-CoA <=> 2-Methylquinolin-4-ol + 3 CO2 + 3 CoA (R12049, EC 2.3.1.-). Catalysed by acyl carrier protein: G293_03695.
- L-Methionine <=> S-Adenosyl-L-methionine. Orthophosphate + Diphosphate + S-Adenosyl-L-methionine <=> ATP + L-Methionine + H2O (R00177, EC 2.5.1.6). Catalysed by S-adenosylmethionine synthetase: G293_03025.
- Shikimate 3-phosphate <=> 5-O-(1-Carboxyvinyl)-3-phosphoshikimate. Phosphoenolpyruvate + Shikimate 3-phosphate <=> Orthophosphate + 5-O-(1-Carboxyvinyl)-3-phosphoshikimate (R03460, EC 2.5.1.19). Catalysed by 3-phosphoshikimate 1-carboxyvinyltransferase: G293_02845.
- (R)-5-Diphosphomevalonate <=> Isopentenyl diphosphate. ATP + (R)-5-Diphosphomevalonate <=> ADP + Orthophosphate + Isopentenyl diphosphate + CO2 (R01121, EC 4.1.1.33). Catalysed by diphosphomevalonate decarboxylase: G293_00050.
- Phenylpyruvate <=> L-Phenylalanine. L-Phenylalanine + 2-Oxoglutarate <=> Phenylpyruvate + L-Glutamate (R00694, EC 2.6.1.1). Catalysed by aspartate aminotransferase: G293_03385.
- L-Glutamate + L-Cysteine => gamma-L-Glutamyl-L-cysteine. ATP + L-Glutamate + L-Cysteine <=> ADP + Orthophosphate + gamma-L-Glutamyl-L-cysteine (R00894, EC 6.3.2.2). Catalysed by glutamate---cysteine ligase: G293_04540.
- trans,trans-Farnesyl diphosphate <=> di-trans,poly-cis-Undecaprenyl diphosphate. trans,trans-Farnesyl diphosphate + 8 Isopentenyl diphosphate <=> di-trans,poly-cis-Undecaprenyl diphosphate + 8 Diphosphate (R06447, EC 2.5.1.31). Catalysed by undecaprenyl diphosphate synthase: G293_02420.
- trans,trans-Farnesyl diphosphate <=> all-trans-Octaprenyl diphosphate. trans,trans-Farnesyl diphosphate + 5 Isopentenyl diphosphate <=> all-trans-Octaprenyl diphosphate + 5 Diphosphate (R09248, EC 2.5.1.90). Catalysed by octaprenyl-diphosphate synthase: G293_02080.
- Acyl-carrier protein + Malonyl-CoA <=> Malonyl-[acyl-carrier protein]. Malonyl-CoA + Acyl-carrier protein <=> CoA + Malonyl-[acyl-carrier protein] (R01626, EC 2.3.1.39). Catalysed by [acyl-carrier-protein] S-malonyltransferase: G293_03685.
- Acetyl-CoA <=> Malonyl-CoA. ATP + Acetyl-CoA + HCO3- <=> ADP + Orthophosphate + Malonyl-CoA (R00742, EC 6.4.1.2). Catalysed by acetyl-CoA carboxylase, biotin carboxylase subunit: G293_00995; acetyl-CoA carboxylase carboxyl transferase subunit alpha: G293_03455; acetyl-CoA carboxylase carboxyl transferase subunit beta: G293_02630; acetyl-CoA carboxylase biotin carboxyl carrier protein: G293_00990.
- Malonyl-CoA <=> Dodecanoyl-[acyl-carrier protein]. Malonyl-CoA + Acetyl-CoA <=> Dodecanoyl-[acyl-carrier protein] (R11671). Catalysed by 3-oxoacyl-[acyl-carrier protein] reductase: G293_03690; enoyl-[acyl-carrier protein] reductase I: G293_02825, G293_04525; [acyl-carrier-protein] S-malonyltransferase: G293_03685.
- L-Aspartate <=> Oxaloacetate. L-Aspartate + 2-Oxoglutarate <=> Oxaloacetate + L-Glutamate (R00355, EC 2.6.1.1). Catalysed by aspartate aminotransferase: G293_03385.
- Oxaloacetate <=> Phosphoenolpyruvate. ATP + Oxaloacetate <=> ADP + Phosphoenolpyruvate + CO2 (R00341, EC 4.1.1.49). Catalysed by phosphoenolpyruvate carboxykinase (ATP): G293_02670.
- Pyruvate <=> Phosphoenolpyruvate. ATP + Pyruvate <=> ADP + Phosphoenolpyruvate (R00200, EC 2.7.1.40). Catalysed by pyruvate kinase: G293_02925.
- Pyruvate <=> Acetyl-CoA. Pyruvate + CoA + NAD+ <=> Acetyl-CoA + CO2 + NADH + H+ (R00209, EC 1.2.1.104). Catalysed by pyruvate dehydrogenase E1 component subunit alpha: G293_01470; pyruvate dehydrogenase E1 component subunit beta: G293_01475; dihydrolipoyl dehydrogenase: G293_01485, G293_04780; pyruvate dehydrogenase E2 component (dihydrolipoyllysine-residue acetyltransferase): G293_01480.
- L-Tyrosine <=> 3-(4-Hydroxyphenyl)pyruvate. L-Tyrosine + 2-Oxoglutarate <=> 3-(4-Hydroxyphenyl)pyruvate + L-Glutamate (R00734, EC 2.6.1.1). Catalysed by aspartate aminotransferase: G293_03385.
- Dimethylallyl diphosphate <=> tRNA containing 6-isopentenyladenosine. Dimethylallyl diphosphate + tRNA adenine <=> Diphosphate + tRNA containing 6-isopentenyladenosine (R01122, EC 2.5.1.75). Catalysed by tRNA dimethylallyltransferase: miaA (G293_04945).
- 2-Oxoglutarate <=> Succinyl-CoA. 2-Oxoglutarate + CoA + NAD+ <=> Succinyl-CoA + CO2 + NADH + H+ (R08549, EC 1.2.1.105). Catalysed by 2-oxoglutarate dehydrogenase E1 component: G293_04770; dihydrolipoyl dehydrogenase: G293_01485, G293_04780; 2-oxoglutarate dehydrogenase E2 component (dihydrolipoamide succinyltransferase): G293_04775.
- L-Glutamate <=> N-Acetyl-L-glutamate. Acetyl-CoA + L-Glutamate <=> CoA + N-Acetyl-L-glutamate (R00259, EC 2.3.1.1). Catalysed by glutamate N-acetyltransferase / amino-acid N-acetyltransferase: G293_01305.
- Uroporphyrinogen I <=> Coproporphyrinogen I. Uroporphyrinogen I <=> Coproporphyrinogen I + 4 CO2 (R04972, EC 4.1.1.37). Catalysed by uroporphyrinogen decarboxylase: G293_02595.
- Heme <=> Heme O. Heme + H2O + trans,trans-Farnesyl diphosphate <=> Heme O + Diphosphate (R07411, EC 2.5.1.141). Catalysed by heme o synthase: G293_01650.
- 3-Phospho-D-glycerate <=> 3-Phospho-D-glyceroyl phosphate. ATP + 3-Phospho-D-glycerate <=> ADP + 3-Phospho-D-glyceroyl phosphate (R01512, EC 2.7.2.3). Catalysed by phosphoglycerate kinase: G293_03170.
- L-Serine <=> O-Phospho-L-serine. O-Phospho-L-serine + H2O <=> L-Serine + Orthophosphate (R00582, EC 3.1.3.3). Catalysed by phosphoserine phosphatase: G293_04940.
- 2-Phospho-D-glycerate <=> Phosphoenolpyruvate. 2-Phospho-D-glycerate <=> Phosphoenolpyruvate + H2O (R00658, EC 4.2.1.11). Catalysed by enolase 1/2/3: G293_01460.
- 2-Phospho-D-glycerate <=> 3-Phospho-D-glycerate (R01518, EC 5.4.2.11). Catalysed by 2,3-bisphosphoglycerate-dependent phosphoglycerate mutase: G293_01055.
- Ammonia <=> L-Glutamine. L-Glutamine + H2O <=> L-Glutamate + Ammonia (R00256, EC 3.5.1.2, 6.3.5.5). Catalysed by glutaminase: G293_00330; carbamoyl-phosphate synthase large subunit: G293_02940; carbamoyl-phosphate synthase small subunit: G293_03040; phosphoribosylformylglycinamidine synthase subunit PurQ / glutaminase: G293_04630.
- CDP-diacylglycerol <=> Phosphatidylserine. CDP-diacylglycerol + L-Serine <=> CMP + Phosphatidylserine (R01800, EC 2.7.8.8). Catalysed by CDP-diacylglycerol---serine O-phosphatidyltransferase: G293_03500.
- Phosphatidylserine <=> Phosphatidylethanolamine. Phosphatidylserine <=> Phosphatidylethanolamine + CO2 (R02055, EC 4.1.1.65). Catalysed by phosphatidylserine decarboxylase: G293_03505.
- Phosphatidate <=> CDP-diacylglycerol. CTP + Phosphatidate <=> Diphosphate + CDP-diacylglycerol (R01799, EC 2.7.7.41). Catalysed by phosphatidate cytidylyltransferase: G293_02415.
- CDP-diacylglycerol <=> Phosphatidylcholine. CDP-diacylglycerol + Choline <=> CMP + Phosphatidylcholine (R05794, EC 2.7.8.24). Catalysed by phosphatidylcholine synthase: G293_00760.
- Phosphatidate <=> 1-Acyl-sn-glycerol 3-phosphate. Phosphatidate + CoA <=> 1-Acyl-sn-glycerol 3-phosphate + Acyl-CoA (R02241, EC 2.3.1.51). Catalysed by 1-acyl-sn-glycerol-3-phosphate acyltransferase: G293_03490.
- ADP <=> ATP. ATP + NDP <=> ADP + Nucleoside triphosphate (R00331, EC 2.7.4.6). Catalysed by nucleoside-diphosphate kinase: G293_01555.
- N-Acetyl-L-glutamate 5-semialdehyde <=> N-Acetyl-L-glutamate 5-phosphate. N-Acetyl-L-glutamate 5-semialdehyde + Orthophosphate + NADP+ <=> N-Acetyl-L-glutamate 5-phosphate + NADPH + H+ (R03443, EC 1.2.1.38). Catalysed by N-acetyl-gamma-glutamyl-phosphate reductase: G293_01140.
- sn-Glycerol 3-phosphate <=> Glycerone phosphate. sn-Glycerol 3-phosphate + NAD+ <=> Glycerone phosphate + NADH + H+ (R00842, EC 1.1.1.94). Catalysed by glycerol-3-phosphate dehydrogenase (NAD(P)+): G293_04715.
- sn-Glycerol 3-phosphate <=> Glycerone phosphate. sn-Glycerol 3-phosphate + NADP+ <=> Glycerone phosphate + NADPH + H+ (R00844, EC 1.1.1.94). Catalysed by glycerol-3-phosphate dehydrogenase (NAD(P)+): G293_04715.
- sn-Glycerol 3-phosphate <=> 1-Acyl-sn-glycerol 3-phosphate. Acyl phosphate + sn-Glycerol 3-phosphate <=> 1-Acyl-sn-glycerol 3-phosphate + Orthophosphate (R12241, EC 2.3.1.275). Catalysed by acyl phosphate:glycerol-3-phosphate acyltransferase: G293_01195.
- D-Ribulose 5-phosphate <=> D-Xylulose 5-phosphate (R01529, EC 5.1.3.1). Catalysed by ribulose-phosphate 3-epimerase: G293_04650.
- 2-Polyprenyl-6-methoxyphenol <=> 2-Polyprenyl-6-methoxy-1,4-benzoquinone. 2-Polyprenyl-6-methoxyphenol + Oxygen <=> 2-Polyprenyl-6-methoxy-1,4-benzoquinone + H2O (R08773, EC 1.14.13.-). Catalysed by 2-octaprenyl-6-methoxyphenol hydroxylase: G293_00755.
- 2-Polyprenyl-6-methoxy-1,4-benzoquinone <=> 2-Polyprenyl-3-methyl-6-methoxy-1,4-benzoquinone. 2-Polyprenyl-6-methoxy-1,4-benzoquinone + S-Adenosyl-L-methionine <=> 2-Polyprenyl-3-methyl-6-methoxy-1,4-benzoquinone + S-Adenosyl-L-homocysteine (R08774). Catalysed by demethylmenaquinone methyltransferase / 2-methoxy-6-polyprenyl-1,4-benzoquinol methylase: G293_03275.
- D-Fructose 1,6-bisphosphate <=> Glycerone phosphate + D-Glyceraldehyde 3-phosphate (R01068, EC 4.1.2.13). Catalysed by fructose-bisphosphate aldolase, class I: G293_03175.
- D-Glyceraldehyde 3-phosphate <=> Glycerone phosphate (R01015, EC 5.3.1.1). Catalysed by triosephosphate isomerase (TIM): G293_00370.
- D-Glyceraldehyde 3-phosphate <=> 3-Phospho-D-glyceroyl phosphate. D-Glyceraldehyde 3-phosphate + Orthophosphate + NAD+ <=> 3-Phospho-D-glyceroyl phosphate + NADH + H+ (R01061, EC 1.2.1.12). Catalysed by glyceraldehyde 3-phosphate dehydrogenase (phosphorylating): G293_03165.
- D-Glyceraldehyde 3-phosphate + D-Fructose 6-phosphate <=> D-Erythrose 4-phosphate + D-Xylulose 5-phosphate. D-Fructose 6-phosphate + D-Glyceraldehyde 3-phosphate <=> D-Erythrose 4-phosphate + D-Xylulose 5-phosphate (R01067, EC 2.2.1.1). Catalysed by transketolase: G293_03160.
- D-Glyceraldehyde 3-phosphate + Sedoheptulose 7-phosphate <=> D-Xylulose 5-phosphate + D-Ribose 5-phosphate. Sedoheptulose 7-phosphate + D-Glyceraldehyde 3-phosphate <=> D-Ribose 5-phosphate + D-Xylulose 5-phosphate (R01641, EC 2.2.1.1). Catalysed by transketolase: G293_03160.
- D-Ribose 5-phosphate <=> 5-Phospho-alpha-D-ribose 1-diphosphate. ATP + D-Ribose 5-phosphate <=> AMP + 5-Phospho-alpha-D-ribose 1-diphosphate (R01049, EC 2.7.6.1). Catalysed by ribose-phosphate pyrophosphokinase: G293_03105.
- D-Fructose 6-phosphate <=> D-Fructose 1,6-bisphosphate. Diphosphate + D-Fructose 6-phosphate <=> Orthophosphate + D-Fructose 1,6-bisphosphate (R00764, EC 2.7.1.90). Catalysed by diphosphate-dependent phosphofructokinase: G293_00570.
- 2-Oxoadipate <=> Glutaryl-CoA. 2-Oxoadipate + CoA + NAD+ <=> Glutaryl-CoA + CO2 + NADH + H+ (R01933, EC 1.2.1.-). Catalysed by dihydrolipoyl dehydrogenase: G293_01485, G293_04780; 2-oxoglutarate dehydrogenase E2 component (dihydrolipoamide succinyltransferase): G293_04775.
- Isocitrate <=> Oxalosuccinate. Isocitrate + NADP+ <=> Oxalosuccinate + NADPH + H+ (R01899, EC 1.1.1.42). Catalysed by isocitrate dehydrogenase: G293_00355.
- Oxalosuccinate <=> 2-Oxoglutarate. Oxalosuccinate <=> 2-Oxoglutarate + CO2 (R00268, EC 1.1.1.42). Catalysed by isocitrate dehydrogenase: G293_00355.
- (S)-Malate <=> Fumarate. (S)-Malate <=> Fumarate + H2O (R01082, EC 4.2.1.2). Catalysed by fumarate hydratase, class II: G293_04070.
- D-Glucose 1-phosphate <=> alpha-D-Glucose 6-phosphate (R00959, EC 5.4.2.2). Catalysed by phosphoglucomutase: G293_05180.
- beta-D-Glucose 6-phosphate <=> D-Glucono-1,5-lactone 6-phosphate. beta-D-Glucose 6-phosphate + NADP+ <=> D-Glucono-1,5-lactone 6-phosphate + NADPH + H+ (R02736, EC 1.1.1.363, 1.1.1.49). Catalysed by glucose-6-phosphate 1-dehydrogenase: G293_03825.
- D-Glucono-1,5-lactone 6-phosphate <=> 6-Phospho-D-gluconate. D-Glucono-1,5-lactone 6-phosphate + H2O <=> 6-Phospho-D-gluconate (R02035, EC 3.1.1.31). Catalysed by 6-phosphogluconolactonase: G293_03820.
- 6-Phospho-D-gluconate <=> D-Ribulose 5-phosphate. 6-Phospho-D-gluconate + NADP+ <=> D-Ribulose 5-phosphate + CO2 + NADPH + H+ (R01528, EC 1.1.1.44). Catalysed by 6-phosphogluconate dehydrogenase: G293_01910.
- 6-Phospho-D-gluconate <=> D-Ribulose 5-phosphate. 6-Phospho-D-gluconate + NAD+ <=> D-Ribulose 5-phosphate + CO2 + NADH + H+ (R10221, EC 1.1.1.343). Catalysed by 6-phosphogluconate dehydrogenase: G293_01910.
- beta-D-Glucose 6-phosphate <=> D-Glucono-1,5-lactone 6-phosphate. beta-D-Glucose 6-phosphate + NAD+ <=> D-Glucono-1,5-lactone 6-phosphate + NADH + H+ (R10907, EC 1.1.1.363). Catalysed by glucose-6-phosphate 1-dehydrogenase: G293_03825.
- D-Glucose 1-phosphate <=> D-Glucose 6-phosphate (R08639, EC 5.4.2.2). Catalysed by phosphoglucomutase: G293_05180.
- D-Glucose 6-phosphate <=> D-Glucose. ATP + D-Glucose <=> ADP + D-Glucose 6-phosphate (R00299, EC 2.7.1.2). Catalysed by glucokinase: glk (G293_01065).
- 1D-myo-Inositol 3-phosphate <=> myo-Inositol. 1D-myo-Inositol 3-phosphate + H2O <=> myo-Inositol + Orthophosphate (R01187, EC 3.1.3.25). Catalysed by myo-inositol-1(or 4)-monophosphatase: G293_01625, G293_04105.
- Succinate <=> Succinyl-CoA. ATP + Succinate + CoA <=> ADP + Orthophosphate + Succinyl-CoA (R00405, EC 6.2.1.5). Catalysed by succinyl-CoA synthetase alpha subunit: G293_04765; succinyl-CoA synthetase beta subunit: G293_04760.
- Succinate <=> Fumarate. Quinone + Succinate <=> Hydroquinone + Fumarate (R02164, EC 1.3.5.1). Catalysed by succinate dehydrogenase flavoprotein subunit: G293_04735; succinate dehydrogenase iron-sulfur subunit: G293_04740; succinate dehydrogenase cytochrome b subunit: G293_04725; succinate dehydrogenase membrane anchor subunit: G293_04730.
- Fe-coproporphyrin III <=> Coproporphyrin III. Fe-coproporphyrin III + 2 H+ <=> Coproporphyrin III + Fe2+ (R11329, EC 4.99.1.9). Catalysed by protoporphyrin/coproporphyrin ferrochelatase: G293_00385.
- Aminofructose 6-phosphate <=> Iminoerythrose 4-phosphate. Aminofructose 6-phosphate + D-Ribose 5-phosphate <=> Iminoerythrose 4-phosphate + Sedoheptulose 7-phosphate (R06590, EC 2.2.1.1). Catalysed by transketolase: G293_03160.
- AMP <=> ADP. ATP + AMP <=> 2 ADP (R00127, EC 2.7.4.3). Catalysed by adenylate kinase: G293_00855.
- IMP <=> 1-(5'-Phosphoribosyl)-5-formamido-4-imidazolecarboxamide. IMP + H2O <=> 1-(5'-Phosphoribosyl)-5-formamido-4-imidazolecarboxamide (R01127, EC 3.5.4.10). Catalysed by phosphoribosylaminoimidazolecarboxamide formyltransferase / IMP cyclohydrolase: G293_03120.
- IMP <=> Xanthosine 5'-phosphate. IMP + NAD+ + H2O <=> Xanthosine 5'-phosphate + NADH + H+ (R01130, EC 1.1.1.205). Catalysed by IMP dehydrogenase: G293_03975.
- Xanthosine 5'-phosphate <=> Xanthosine. Xanthosine 5'-phosphate + H2O <=> Xanthosine + Orthophosphate (R02719, EC 3.1.3.5). Catalysed by 5'/3'-nucleotidase: G293_01510.
- 5-Phosphoribosylamine <=> 5-Phospho-alpha-D-ribose 1-diphosphate. 5-Phosphoribosylamine + Diphosphate + L-Glutamate <=> L-Glutamine + 5-Phospho-alpha-D-ribose 1-diphosphate + H2O (R01072, EC 2.4.2.14). Catalysed by amidophosphoribosyltransferase: G293_01355.
- beta-D-Glucose <=> beta-D-Glucose 6-phosphate. ATP + beta-D-Glucose <=> ADP + beta-D-Glucose 6-phosphate (R01600, EC 2.7.1.2). Catalysed by glucokinase: glk.
- Apo-[acyl-carrier protein] <=> Acyl-carrier protein. CoA + Apo-[acyl-carrier protein] <=> Adenosine 3',5'-bisphosphate + Acyl-carrier protein (R01625, EC 2.7.8.7). Catalysed by holo-[acyl-carrier protein] synthase: G293_05345.
- alpha-D-Glucose <=> alpha-D-Glucose 6-phosphate. ATP + alpha-D-Glucose <=> ADP + alpha-D-Glucose 6-phosphate (R01786, EC 2.7.1.2). Catalysed by glucokinase: glk.
- N-Acetylornithine <=> N-Acetyl-L-glutamate 5-semialdehyde. N-Acetylornithine + 2-Oxoglutarate <=> N-Acetyl-L-glutamate 5-semialdehyde + L-Glutamate (R02283, EC 2.6.1.11). Catalysed by acetylornithine/N-succinyldiaminopimelate aminotransferase: G293_02975.
- 5-Phosphoribosylamine <=> 5'-Phosphoribosylglycinamide. ATP + 5-Phosphoribosylamine + Glycine <=> ADP + Orthophosphate + 5'-Phosphoribosylglycinamide (R04144, EC 6.3.4.13). Catalysed by phosphoribosylamine---glycine ligase: G293_00445.
- 5'-Phosphoribosylglycinamide <=> 5'-Phosphoribosyl-N-formylglycinamide. 10-Formyltetrahydrofolate + 5'-Phosphoribosylglycinamide <=> Tetrahydrofolate + 5'-Phosphoribosyl-N-formylglycinamide (R04325, EC 2.1.2.2). Catalysed by phosphoribosylglycinamide formyltransferase 1: G293_03535.
- 5'-Phosphoribosyl-N-formylglycinamide <=> 2-(Formamido)-N1-(5'-phosphoribosyl)acetamidine. ATP + 5'-Phosphoribosyl-N-formylglycinamide + L-Glutamine + H2O <=> ADP + Orthophosphate + 2-(Formamido)-N1-(5'-phosphoribosyl)acetamidine + L-Glutamate (R04463, EC 6.3.5.3). Catalysed by phosphoribosylformylglycinamidine synthase subunit PurS: G293_04635; phosphoribosylformylglycinamidine synthase subunit PurQ / glutaminase: G293_04630; phosphoribosylformylglycinamidine synthase subunit PurL: G293_04625.
- 2-(Formamido)-N1-(5'-phosphoribosyl)acetamidine <=> Aminoimidazole ribotide. ATP + 2-(Formamido)-N1-(5'-phosphoribosyl)acetamidine <=> ADP + Orthophosphate + Aminoimidazole ribotide (R04208, EC 6.3.3.1). Catalysed by phosphoribosylformylglycinamidine cyclo-ligase: G293_03540.
- Aminoimidazole ribotide <=> 5-Carboxyamino-1-(5-phospho-D-ribosyl)imidazole. ATP + Aminoimidazole ribotide + HCO3- <=> ADP + Orthophosphate + 5-Carboxyamino-1-(5-phospho-D-ribosyl)imidazole (R07404, EC 6.3.4.18). Catalysed by 5-(carboxyamino)imidazole ribonucleotide synthase: G293_04090.
- 5-Carboxyamino-1-(5-phospho-D-ribosyl)imidazole <=> 1-(5-Phospho-D-ribosyl)-5-amino-4-imidazolecarboxylate (R07405, EC 5.4.99.18). Catalysed by 5-(carboxyamino)imidazole ribonucleotide mutase: G293_04095.
- 1-(5-Phospho-D-ribosyl)-5-amino-4-imidazolecarboxylate <=> 1-(5'-Phosphoribosyl)-5-amino-4-(N-succinocarboxamide)-imidazole. ATP + 1-(5-Phospho-D-ribosyl)-5-amino-4-imidazolecarboxylate + L-Aspartate <=> ADP + Orthophosphate + 1-(5'-Phosphoribosyl)-5-amino-4-(N-succinocarboxamide)-imidazole (R04591, EC 6.3.2.6). Catalysed by phosphoribosylaminoimidazole-succinocarboxamide synthase: G293_03910, G293_04640.
- 1-(5'-Phosphoribosyl)-5-amino-4-(N-succinocarboxamide)-imidazole <=> 1-(5'-Phosphoribosyl)-5-amino-4-imidazolecarboxamide. 1-(5'-Phosphoribosyl)-5-amino-4-(N-succinocarboxamide)-imidazole <=> Fumarate + 1-(5'-Phosphoribosyl)-5-amino-4-imidazolecarboxamide (R04559, EC 4.3.2.2). Catalysed by adenylosuccinate lyase: G293_04645.
- 1-(5'-Phosphoribosyl)-5-amino-4-imidazolecarboxamide <=> 1-(5'-Phosphoribosyl)-5-formamido-4-imidazolecarboxamide. 10-Formyltetrahydrofolate + 1-(5'-Phosphoribosyl)-5-amino-4-imidazolecarboxamide <=> Tetrahydrofolate + 1-(5'-Phosphoribosyl)-5-formamido-4-imidazolecarboxamide (R04560, EC 2.1.2.3). Catalysed by phosphoribosylaminoimidazolecarboxamide formyltransferase / IMP cyclohydrolase: G293_03120.
- 2-Octaprenyl-6-methoxy-1,4-benzoquinone <=> 2-Octaprenyl-3-methyl-6-methoxy-1,4-benzoquinone. 2-Octaprenyl-6-methoxy-1,4-benzoquinone + S-Adenosyl-L-methionine <=> 2-Octaprenyl-3-methyl-6-methoxy-1,4-benzoquinone + S-Adenosyl-L-homocysteine (R04990). Catalysed by demethylmenaquinone methyltransferase / 2-methoxy-6-polyprenyl-1,4-benzoquinol methylase: G293_03275.
- 2-Octaprenyl-3-methyl-5-hydroxy-6-methoxy-1,4-benzoquinone <=> Ubiquinone-8. 2-Octaprenyl-3-methyl-5-hydroxy-6-methoxy-1,4-benzoquinone + S-Adenosyl-L-methionine <=> Ubiquinone-8 + S-Adenosyl-L-homocysteine (R05614, EC 2.1.1.64). Catalysed by 2-polyprenyl-6-hydroxyphenyl methylase / 3-demethylubiquinone-9 3-methyltransferase: G293_00620.
- UDP-glucose <=> D-Glucose 1-phosphate. UTP + D-Glucose 1-phosphate <=> Diphosphate + UDP-glucose (R00289, EC 2.7.7.9). Catalysed by UTP--glucose-1-phosphate uridylyltransferase: G293_01670.
- Prephytoene diphosphate <=> all-trans-Phytoene + Diphosphate (R07270, EC 2.5.1.32). Catalysed by 15-cis-phytoene synthase: G293_04405.
- Enzyme N6-(dihydrolipoyl)lysine + NAD+ <=> Enzyme N6-(lipoyl)lysine + NADH + H+ (R07618, EC 1.8.1.4). Catalysed by dihydrolipoyl dehydrogenase: G293_01485, G293_04780.

[Other genes on the map]
- G293_03855: putative glycerol-3-phosphate acyltransferase PlsX [K03621; EC 2.3.1.274]

Name of this pathway: Biosynthesis of secondary metabolites - Candidatus Liberibacter africanus
KEGG pathway lau01110
Class: Pathway map

[Modules complete in this genome]
- C10-C20 isoprenoid biosynthesis, bacteria (M00364)
- Threonine biosynthesis, aspartate => homoserine => threonine (M00018)
- dTDP-L-Rha biosynthesis, Glc-1P => dTDP-L-Rha (M00793)
